A KEGG organism pathway
Organism: Limosilactobacillus pontis (Prokaryotes > Bacteria > Bacilli > Limosilactobacillus) (part 2 of 3)
Derived from the reference map by orthology, which does not show that the pathway is active here.

[Further reactions]
- (S)-3-Hydroxyhexadecanoyl-CoA <=> 3-Oxopalmitoyl-CoA. (S)-3-Hydroxyhexadecanoyl-CoA + NAD+ <=> 3-Oxopalmitoyl-CoA + NADH + H+ (R04737, EC 1.1.1.35). Catalysed by 3-hydroxyacyl-CoA dehydrogenase: LP475_00440.
- (S)-3-Hydroxytetradecanoyl-CoA <=> 3-Oxotetradecanoyl-CoA. (S)-3-Hydroxytetradecanoyl-CoA + NAD+ <=> 3-Oxotetradecanoyl-CoA + NADH (R04739, EC 1.1.1.35). Catalysed by 3-hydroxyacyl-CoA dehydrogenase: LP475_00440.
- (S)-3-Hydroxydodecanoyl-CoA <=> 3-Oxododecanoyl-CoA. (S)-3-Hydroxydodecanoyl-CoA + NAD+ <=> 3-Oxododecanoyl-CoA + NADH + H+ (R04741, EC 1.1.1.35). Catalysed by 3-hydroxyacyl-CoA dehydrogenase: LP475_00440.
- (S)-Hydroxydecanoyl-CoA <=> 3-Oxodecanoyl-CoA. (S)-Hydroxydecanoyl-CoA + NAD+ <=> 3-Oxodecanoyl-CoA + NADH + H+ (R04743, EC 1.1.1.35). Catalysed by 3-hydroxyacyl-CoA dehydrogenase: LP475_00440.
- (S)-3-Hydroxyoctanoyl-CoA <=> 3-Oxooctanoyl-CoA. (S)-3-Hydroxyoctanoyl-CoA + NAD+ <=> 3-Oxooctanoyl-CoA + NADH + H+ (R04745, EC 1.1.1.35). Catalysed by 3-hydroxyacyl-CoA dehydrogenase: LP475_00440.
- (S)-Hydroxyhexanoyl-CoA <=> 3-Oxohexanoyl-CoA. (S)-Hydroxyhexanoyl-CoA + NAD+ <=> 3-Oxohexanoyl-CoA + NADH + H+ (R04748, EC 1.1.1.35). Catalysed by 3-hydroxyacyl-CoA dehydrogenase: LP475_00440.
- 3-Oxohexanoyl-CoA <=> Butanoyl-CoA + Acetyl-CoA. Acetyl-CoA + Butanoyl-CoA <=> CoA + 3-Oxohexanoyl-CoA (R01177, EC 2.3.1.9). Catalysed by acetyl-CoA C-acetyltransferase: LP475_00240.
- (S)-3-Hydroxybutanoyl-CoA <=> Acetoacetyl-CoA. (S)-3-Hydroxybutanoyl-CoA + NAD+ <=> Acetoacetyl-CoA + NADH + H+ (R01975, EC 1.1.1.35). Catalysed by 3-hydroxyacyl-CoA dehydrogenase: LP475_00440.
- Fumarate <=> (S)-Malate. (S)-Malate <=> Fumarate + H2O (R01082, EC 4.2.1.2). Catalysed by fumarate hydratase, class II: LP475_07025.
- 2-Hydroxymuconate <=> gamma-Oxalocrotonate (R03966, EC 5.3.2.6). Catalysed by 4-oxalocrotonate tautomerase: LP475_05230.
- Acetaldehyde <=> Acetyl-CoA. Acetaldehyde + CoA + NAD+ <=> Acetyl-CoA + NADH + H+ (R00228, EC 1.2.1.10). Catalysed by acetaldehyde dehydrogenase / alcohol dehydrogenase: adhE (LP475_01785).
- 2-Hydroxy-5-methyl-cis,cis-muconate <=> 2-Oxo-5-methyl-cis-muconate (R05389, EC 5.3.2.6). Catalysed by 4-oxalocrotonate tautomerase: LP475_05230.
- Pyruvate <=> Phosphoenolpyruvate. ATP + Pyruvate + H2O <=> AMP + Phosphoenolpyruvate + Orthophosphate (R00199, EC 2.7.9.2). Catalysed by pyruvate, water dikinase: ppsA (LP475_08095).
- Dihydropteroate <=> Dihydrofolate. ATP + Dihydropteroate + L-Glutamate <=> ADP + Orthophosphate + Dihydrofolate (R02237, EC 6.3.2.12, 6.3.2.17). Catalysed by dihydrofolate synthase / folylpolyglutamate synthase: LP475_02640.
- Dihydrofolate <=> Tetrahydrofolate. Tetrahydrofolate + NAD+ <=> Dihydrofolate + NADH + H+ (R00936, EC 1.5.1.3). Catalysed by dihydrofolate reductase: LP475_03895.
- Dihydrofolate <=> Tetrahydrofolate. Tetrahydrofolate + NADP+ <=> Dihydrofolate + NADPH + H+ (R00939, EC 1.5.1.3). Catalysed by dihydrofolate reductase: LP475_03895.
- 5'-Methylthioadenosine <=> 5-Methylthio-D-ribose. 5'-Methylthioadenosine + H2O <=> Adenine + 5-Methylthio-D-ribose (R01401, EC 3.2.2.9). Catalysed by adenosylhomocysteine nucleosidase: LP475_03195.
- 5-Oxopentanoate <=> Glutarate. 5-Oxopentanoate + NAD+ + H2O <=> Glutarate + NADH + H+ (R02401, EC 1.2.1.20). Catalysed by succinate-semialdehyde dehydrogenase / glutarate-semialdehyde dehydrogenase: LP475_00910.
- L-2-Aminoadipate <=> 2-Oxoadipate. L-2-Aminoadipate + 2-Oxoglutarate <=> 2-Oxoadipate + L-Glutamate (R01939, EC 2.6.1.39). Catalysed by 2-aminoadipate transaminase: LP475_01735.
- L-Glutamate <=> L-Glutamyl-tRNA(Glu). tRNA(Glu) + L-Glutamate + ATP <=> L-Glutamyl-tRNA(Glu) + Diphosphate + AMP (R05578, EC 6.1.1.24). Catalysed by nondiscriminating glutamyl-tRNA synthetase: LP475_05605.
- Uroporphyrinogen III <=> Coproporphyrinogen III. Uroporphyrinogen III <=> Coproporphyrinogen III + 4 CO2 (R03197, EC 4.1.1.37). Catalysed by uroporphyrinogen decarboxylase: LP475_01185.
- Glyoxylate + L-Glutamate <=> 2-Oxoglutarate + Glycine. Glycine + 2-Oxoglutarate <=> Glyoxylate + L-Glutamate (R00372, EC 2.6.1.-). Catalysed by 2-aminoadipate transaminase: LP475_01735.
- Glyoxylate <=> Glycine. L-Alanine + Glyoxylate <=> Pyruvate + Glycine (R00369, EC 2.6.1.-). Catalysed by 2-aminoadipate transaminase: LP475_01735.
- Glycine <=> Ammonia. Glycine + Tetrahydrofolate + NAD+ <=> 5,10-Methylenetetrahydrofolate + Ammonia + CO2 + NADH + H+ (R01221, EC 1.4.1.27). Catalysed by dihydrolipoyl dehydrogenase: lpdA (LP475_03320); glycine cleavage system H protein: LP475_05295.
- GTP <=> 2,5-Diamino-6-(5-phospho-D-ribosylamino)pyrimidin-4(3H)-one. GTP + 4 H2O <=> Formate + 2,5-Diamino-6-(5-phospho-D-ribosylamino)pyrimidin-4(3H)-one + 2 Orthophosphate (R00425, EC 3.5.4.25). Catalysed by 3,4-dihydroxy 2-butanone 4-phosphate synthase / GTP cyclohydrolase II: ribB (LP475_04565).
- 5-Amino-6-(5'-phospho-D-ribitylamino)uracil <=> 5-Amino-6-(1-D-ribitylamino)uracil. 5-Amino-6-(5'-phospho-D-ribitylamino)uracil + H2O <=> 5-Amino-6-(1-D-ribitylamino)uracil + Orthophosphate (R07280, EC 3.1.3.104). Catalysed by 5-amino-6-(5-phospho-D-ribitylamino)uracil phosphatase: LP475_04950.
- D-Ribulose 5-phosphate <=> L-3,4-Dihydroxybutan-2-one 4-phosphate. D-Ribulose 5-phosphate <=> L-3,4-Dihydroxybutan-2-one 4-phosphate + Formate (R07281, EC 4.1.99.12). Catalysed by 3,4-dihydroxy 2-butanone 4-phosphate synthase: ribB.
- Riboflavin <=> FMN. ATP + Riboflavin <=> ADP + FMN (R00549, EC 2.7.1.26). Catalysed by riboflavin kinase / FMN adenylyltransferase: ribF (LP475_03595).
- FMN <=> FAD. ATP + FMN <=> Diphosphate + FAD (R00161, EC 2.7.7.2). Catalysed by riboflavin kinase / FMN adenylyltransferase: ribF.
- Adenylyl-[sulfur-carrier protein] <=> Thiocarboxy-[sulfur-carrier protein]. [Enzyme]-S-sulfanylcysteine + Adenylyl-[sulfur-carrier protein] + Reduced acceptor <=> AMP + Thiocarboxy-[sulfur-carrier protein] + [Enzyme]-cysteine + Acceptor (R07461, EC 2.8.1.4). Catalysed by tRNA uracil 4-sulfurtransferase: thiI (LP475_02630).
- N-Succinyl-LL-2,6-diaminoheptanedioate <=> LL-2,6-Diaminoheptanedioate. N-Succinyl-LL-2,6-diaminoheptanedioate + H2O <=> Succinate + LL-2,6-Diaminoheptanedioate (R02734, EC 3.5.1.18). Catalysed by succinyl-diaminopimelate desuccinylase: LP475_01030, LP475_07095.
- L-Cystathionine <=> L-Homocysteine. L-Cystathionine + H2O <=> L-Homocysteine + Ammonia + Pyruvate (R01286, EC 4.4.1.13). Catalysed by cysteine-S-conjugate beta-lyase: LP475_04555; cysteine-S-conjugate beta-lyase: LP475_04280.
- 4-Methylbenzyl alcohol <=> p-Tolualdehyde. 4-Methylbenzyl alcohol + NAD+ <=> p-Tolualdehyde + NADH + H+ (R05282, EC 1.1.1.90). Catalysed by aryl-alcohol dehydrogenase: LP475_00080.
- 2-Methylbenzyl alcohol <=> 2-Methylbenzaldehyde. 2-Methylbenzyl alcohol + NAD+ <=> 2-Methylbenzaldehyde + NADH + H+ (R05348, EC 1.1.1.90). Catalysed by aryl-alcohol dehydrogenase: LP475_00080.
- 3-Methylbenzyl alcohol <=> 3-Methylbenzaldehyde. 3-Methylbenzyl alcohol + NAD+ <=> 3-Methylbenzaldehyde + NADH + H+ (R05347, EC 1.1.1.90). Catalysed by aryl-alcohol dehydrogenase: LP475_00080.
- (3S)-3-Hydroxyadipyl-CoA <=> 3-Oxoadipyl-CoA. (3S)-3-Hydroxyadipyl-CoA + NAD+ <=> 3-Oxoadipyl-CoA + NADH + H+ (R06941, EC 1.1.1.157, 1.1.1.35). Catalysed by 3-hydroxyacyl-CoA dehydrogenase: LP475_00440; 3-hydroxybutyryl-CoA dehydrogenase: LP475_00445.
- 2,5-Diamino-6-(5-phospho-D-ribosylamino)pyrimidin-4(3H)-one <=> 2,5-Diamino-6-(5-phospho-D-ribitylamino)pyrimidin-4(3H)-one. 2,5-Diamino-6-(5-phospho-D-ribosylamino)pyrimidin-4(3H)-one + NADH + H+ <=> 2,5-Diamino-6-(5-phospho-D-ribitylamino)pyrimidin-4(3H)-one + NAD+ (R09375, EC 1.1.1.302). Catalysed by 2,5-diamino-6-(ribosylamino)-4(3H)-pyrimidinone 5'-phosphate reductase: LP475_00835.
- Nicotinate D-ribonucleotide <=> Deamino-NAD+. ATP + Nicotinate D-ribonucleotide <=> Diphosphate + Deamino-NAD+ (R03005, EC 2.7.7.18). Catalysed by nicotinate-nucleotide adenylyltransferase: LP475_05775.
- Deamino-NAD+ <=> NAD+. ATP + Deamino-NAD+ + Ammonia <=> AMP + Diphosphate + NAD+ (R00189, EC 6.3.1.5). Catalysed by NAD+ synthase: nadE (LP475_01585).
- Enzyme N6-(dihydrolipoyl)lysine <=> Enzyme N6-(lipoyl)lysine. Enzyme N6-(dihydrolipoyl)lysine + NAD+ <=> Enzyme N6-(lipoyl)lysine + NADH + H+ (R07618, EC 1.8.1.4). Catalysed by dihydrolipoyl dehydrogenase: lpdA.
- D-Glyceraldehyde 3-phosphate + Pyruvate <=> 1-Deoxy-D-xylulose 5-phosphate. Pyruvate + D-Glyceraldehyde 3-phosphate <=> 1-Deoxy-D-xylulose 5-phosphate + CO2 (R05636, EC 2.2.1.7). Catalysed by 1-deoxy-D-xylulose-5-phosphate synthase: LP475_04330.
- 4-(Cytidine 5'-diphospho)-2-C-methyl-D-erythritol <=> 2-Phospho-4-(cytidine 5'-diphospho)-2-C-methyl-D-erythritol. 4-(Cytidine 5'-diphospho)-2-C-methyl-D-erythritol + ATP <=> 2-Phospho-4-(cytidine 5'-diphospho)-2-C-methyl-D-erythritol + ADP (R05634, EC 2.7.1.148). Catalysed by 4-diphosphocytidyl-2-C-methyl-D-erythritol kinase: LP475_01225.
- Anthraniloyl-CoA <=> 2-Methylquinolin-4-ol. Anthraniloyl-CoA + 2 Malonyl-CoA <=> 2-Methylquinolin-4-ol + 3 CO2 + 3 CoA (R12049, EC 2.3.1.-). Catalysed by acyl carrier protein: acpP (LP475_05400).
- Indoleglycerol phosphate <=> Indole. Indoleglycerol phosphate <=> Indole + D-Glyceraldehyde 3-phosphate (R02340, EC 4.2.1.20). Catalysed by tryptophan synthase beta chain: trpB (LP475_04195).
- Thiamin monophosphate <=> Thiamine. Thiamin monophosphate + H2O <=> Thiamine + Orthophosphate (R02135, EC 3.1.3.100). Catalysed by ribosome biogenesis GTPase / thiamine phosphate phosphatase: rsgA (LP475_05440).
- Thiamine <=> Thiamin diphosphate. ATP + Thiamine <=> AMP + Thiamin diphosphate (R00619, EC 2.7.6.2). Catalysed by thiamine pyrophosphokinase: LP475_05430.
- Indoleglycerol phosphate <=> L-Tryptophan. L-Serine + Indoleglycerol phosphate <=> L-Tryptophan + D-Glyceraldehyde 3-phosphate + H2O (R02722, EC 4.2.1.20). Catalysed by tryptophan synthase beta chain: trpB.
- dTDP-glucose <=> dTDP-4-oxo-6-deoxy-D-glucose. dTDP-glucose <=> dTDP-4-oxo-6-deoxy-D-glucose + H2O (R06513, EC 4.2.1.46). Catalysed by dTDP-glucose 4,6-dehydratase: rfbB (LP475_05080).
- L-Glutamate + L-Cysteine <=> gamma-L-Glutamyl-L-cysteine. ATP + L-Glutamate + L-Cysteine <=> ADP + Orthophosphate + gamma-L-Glutamyl-L-cysteine (R00894, EC 6.3.2.2). Catalysed by glutamate---cysteine ligase: LP475_00260, LP475_06440.
- 1D-myo-Inositol 3-phosphate <=> myo-Inositol. 1D-myo-Inositol 3-phosphate + H2O <=> myo-Inositol + Orthophosphate (R01187, EC 3.1.3.25). Catalysed by myo-inositol-1(or 4)-monophosphatase: LP475_03330.
- Dihydrolipoylprotein <=> Lipoylprotein. Dihydrolipoylprotein + NAD+ <=> Lipoylprotein + NADH + H+ (R03815, EC 1.8.1.4). Catalysed by dihydrolipoyl dehydrogenase: lpdA.
- 1-Acyl-sn-glycerol 3-phosphate <=> Phosphatidate. Phosphatidate + CoA <=> 1-Acyl-sn-glycerol 3-phosphate + Acyl-CoA (R02241, EC 2.3.1.51). Catalysed by 1-acyl-sn-glycerol-3-phosphate acyltransferase: LP475_03500.
- (S)-1-Pyrroline-5-carboxylate <=> L-Proline. L-Proline + NAD+ <=> (S)-1-Pyrroline-5-carboxylate + NADH + H+ (R01248, EC 1.5.1.2). Catalysed by pyrroline-5-carboxylate reductase: proC.
- 3-Phospho-D-glycerate <=> 3-Phosphonooxypyruvate. 3-Phospho-D-glycerate + NAD+ <=> 3-Phosphonooxypyruvate + NADH + H+ (R01513, EC 1.1.1.95). Catalysed by D-3-phosphoglycerate dehydrogenase / 2-oxoglutarate reductase: LP475_08535.
- Succinate semialdehyde <=> Succinate. Succinate semialdehyde + NAD+ + H2O <=> Succinate + NADH + H+ (R00713, EC 1.2.1.16). Catalysed by succinate-semialdehyde dehydrogenase / glutarate-semialdehyde dehydrogenase: LP475_00910.
- Succinate semialdehyde <=> Succinate. Succinate semialdehyde + NADP+ + H2O <=> Succinate + NADPH + H+ (R00714, EC 1.2.1.16, 1.2.1.79). Catalysed by succinate-semialdehyde dehydrogenase / glutarate-semialdehyde dehydrogenase: LP475_00910.
- Benzyl alcohol <=> Benzaldehyde. Benzyl alcohol + NAD+ <=> Benzaldehyde + NADH + H+ (R01763, EC 1.1.1.90). Catalysed by aryl-alcohol dehydrogenase: LP475_00080.
- Phosphatidate <=> CDP-diacylglycerol. CTP + Phosphatidate <=> Diphosphate + CDP-diacylglycerol (R01799, EC 2.7.7.41). Catalysed by phosphatidate cytidylyltransferase: LP475_03540.
- Dihydrolipoylprotein <=> Enzyme N6-(dihydrolipoyl)lysine. Dihydrolipoylprotein + Lipoyl-carrier protein E2 <=> Glycine cleavage system H + Enzyme N6-(dihydrolipoyl)lysine (R12432, EC 2.3.1.204). Catalysed by lipoyl-[GcvH]:protein N-lipoyltransferase: LP475_01280.
- D-Glucose 1-phosphate <=> D-Glucose 6-phosphate (R08639, EC 5.4.2.2). Catalysed by phosphoglucomutase: LP475_02065.
- UDP-N-acetyl-alpha-D-glucosamine <=> UDP-N-acetyl-D-mannosamine (R00420, EC 5.1.3.14). Catalysed by UDP-N-acetylglucosamine 2-epimerase (non-hydrolysing): LP475_06405.
- UDP-alpha-D-galactose <=> UDP-alpha-D-galactofuranose (R00505, EC 5.4.99.9). Catalysed by UDP-galactopyranose mutase: glf (LP475_06335).
- D-Ribose 5-phosphate <=> 5-Phospho-alpha-D-ribose 1-diphosphate. ATP + D-Ribose 5-phosphate <=> AMP + 5-Phospho-alpha-D-ribose 1-diphosphate (R01049, EC 2.7.6.1). Catalysed by ribose-phosphate pyrophosphokinase: LP475_01255, LP475_03230.
- 2-Oxoadipate <=> Glutaryl-CoA. 2-Oxoadipate + CoA + NAD+ <=> Glutaryl-CoA + CO2 + NADH + H+ (R01933, EC 1.2.1.-). Catalysed by dihydrolipoyl dehydrogenase: lpdA.
- Octanoic acid <=> [Lipoyl-carrier protein E2]-N6-octanoyl-L-lysine. ATP + Octanoic acid + Lipoyl-carrier protein E2 <=> [Lipoyl-carrier protein E2]-N6-octanoyl-L-lysine + AMP + Diphosphate (R12429, EC 6.3.1.20). Catalysed by lipoate---protein ligase: LP475_04590, LP475_05300, LP475_07890.
- Retinol <=> Retinal. Retinol + NAD+ <=> Retinal + NADH + H+ (R02124, EC 1.1.1.1). Catalysed by alcohol dehydrogenase, propanol-preferring: adhP (LP475_01750), adhP (LP475_06785), LP475_07045.
- CoA <=> Acyl-carrier protein. CoA + Apo-[acyl-carrier protein] <=> Adenosine 3',5'-bisphosphate + Acyl-carrier protein (R01625, EC 2.7.8.7). Catalysed by holo-[acyl-carrier protein] synthase: LP475_01375.
- Acetoacetyl-CoA <=> (S)-3-Hydroxybutanoyl-CoA. (S)-3-Hydroxybutanoyl-CoA + NADP+ <=> Acetoacetyl-CoA + NADPH + H+ (R01976, EC 1.1.1.157). Catalysed by 3-hydroxybutyryl-CoA dehydrogenase: LP475_00445.
- Propanoyl-CoA <=> Propanoyl phosphate. Propanoyl-CoA + Orthophosphate <=> Propanoyl phosphate + CoA (R00921, EC 2.3.1.8). Catalysed by phosphate acetyltransferase: pta.
- L-Glutamate <=> L-Glutamine. L-Glutamine + H2O <=> L-Glutamate + Ammonia (R00256, EC 3.5.1.2, 6.3.5.5). Catalysed by carbamoyl-phosphate synthase large subunit: LP475_04770; carbamoyl-phosphate synthase small subunit: LP475_04775; phosphoribosylformylglycinamidine synthase subunit PurQ / glutaminase: purQ.
- L-Glutamate <=> D-Glutamate (R00260, EC 5.1.1.3). Catalysed by glutamate racemase: murI (LP475_02800).
- Ammonia <=> Carbamoyl phosphate. ATP + Ammonia + HCO3- <=> ADP + Carbamoyl phosphate + H2O (R00150, EC 2.7.2.2). Catalysed by carbamate kinase: arcC (LP475_02360).
- L-Aspartate <=> D-Aspartate (R00491, EC 5.1.1.13). Catalysed by aspartate racemase: LP475_01570.
- Acetyl phosphate <=> Acetate. Acetyl phosphate + H2O <=> Acetate + Orthophosphate (R00317, EC 3.6.1.7). Catalysed by acylphosphatase: LP475_05710.
- Pyruvate <=> Acetyl-CoA. Pyruvate + CoA + NAD+ <=> Acetyl-CoA + CO2 + NADH + H+ (R00209, EC 1.2.1.104). Catalysed by pyruvate dehydrogenase E1 component subunit alpha: pdhA (LP475_03305); pyruvate dehydrogenase E1 component subunit beta: LP475_03310; dihydrolipoyl dehydrogenase: lpdA; pyruvate dehydrogenase E2 component (dihydrolipoyllysine-residue acetyltransferase): LP475_03315.
- Pyruvate <=> (S)-Lactate. (S)-Lactate + NAD+ <=> Pyruvate + NADH + H+ (R00703, EC 1.1.1.27). Catalysed by L-lactate dehydrogenase: LP475_01050, LP475_03645, LP475_04190, LP475_04910, LP475_05925, LP475_06435.
- Pyruvate <=> (R)-Lactate. (R)-Lactate + NAD+ <=> Pyruvate + NADH + H+ (R00704, EC 1.1.1.28). Catalysed by D-lactate dehydrogenase: LP475_00195, LP475_01020, LP475_07280.
- Pyruvate <=> L-Cysteine. L-Cysteine + H2O <=> Hydrogen sulfide + Pyruvate + Ammonia (R00782, EC 4.4.1.13). Catalysed by cysteine-S-conjugate beta-lyase: LP475_04555; cysteine-S-conjugate beta-lyase: LP475_04280.
- L-Cystine <=> Thiocysteine. L-Cystine + H2O <=> Pyruvate + Ammonia + Thiocysteine (R02408, EC 4.4.1.13). Catalysed by cysteine-S-conjugate beta-lyase: LP475_04555; cysteine-S-conjugate beta-lyase: LP475_04280.
- D-Alanine <=> D-Alanyl-D-alanine. ATP + 2 D-Alanine <=> ADP + Orthophosphate + D-Alanyl-D-alanine (R01150, EC 6.3.2.4). Catalysed by D-alanine-D-alanine ligase: LP475_02565.
- D-Alanine <=> O-D-Alanyl-poly(ribitol phosphate). ATP + D-Alanine + Poly(ribitol phosphate) <=> AMP + Diphosphate + O-D-Alanyl-poly(ribitol phosphate) (R02718, EC 6.1.1.13). Catalysed by D-alanine--poly(phosphoribitol) ligase subunit 1: dltA (LP475_01365); D-alanine--poly(phosphoribitol) ligase subunit 2: dltC (LP475_01355).
- L-Cysteine + [Enzyme]-cysteine <=> [Enzyme]-S-sulfanylcysteine. [Enzyme]-cysteine + L-Cysteine <=> [Enzyme]-S-sulfanylcysteine + L-Alanine (R07460, EC 2.8.1.7). Catalysed by cysteine desulfurase: LP475_02625, LP475_03200.
- Phosphoenolpyruvate <=> Pyruvate. Nucleoside triphosphate + Pyruvate <=> NDP + Phosphoenolpyruvate (R02320, EC 2.7.1.40). Catalysed by pyruvate kinase: pyk.
- 2-Oxoglutarate <=> Succinyl-CoA. 2-Oxoglutarate + CoA + NAD+ <=> Succinyl-CoA + CO2 + NADH + H+ (R08549, EC 1.2.1.105). Catalysed by dihydrolipoyl dehydrogenase: lpdA.
- D-Glutamate <=> D-Glutamine. D-Glutamine + H2O <=> D-Glutamate + Ammonia (R01579, EC 3.5.1.2). Catalysed by phosphoribosylformylglycinamidine synthase subunit PurQ / glutaminase: purQ.
- (S)-Malate <=> (S)-Lactate. (S)-Malate <=> (S)-Lactate + CO2 (R11074, EC 4.1.1.101). Catalysed by malolactic enzyme: maeA (LP475_07030).
- (S)-3-Hydroxyisobutyrate <=> (S)-Methylmalonate semialdehyde. (S)-3-Hydroxyisobutyrate + NAD+ <=> (S)-Methylmalonate semialdehyde + NADH + H+ (R05066, EC 1.1.1.31). Catalysed by 3-hydroxyisobutyrate dehydrogenase: LP475_08430.
- GTP <=> Guanosine 3'-diphosphate 5'-triphosphate. ATP + GTP <=> AMP + Guanosine 3'-diphosphate 5'-triphosphate (R00429, EC 2.7.6.5). Catalysed by GTP diphosphokinase / guanosine-3',5'-bis(diphosphate) 3'-diphosphatase: LP475_03670; GTP pyrophosphokinase: LP475_03060.
- Guanosine 3'-diphosphate 5'-triphosphate <=> Guanosine 3',5'-bis(diphosphate). Guanosine 3'-diphosphate 5'-triphosphate + H2O <=> Guanosine 3',5'-bis(diphosphate) + Orthophosphate (R03409, EC 3.6.1.11, 3.6.1.40). Catalysed by exopolyphosphatase / guanosine-5'-triphosphate,3'-diphosphate pyrophosphatase: LP475_01140, LP475_01890, LP475_01900.
- Guanosine 3',5'-bis(diphosphate) <=> GDP. Guanosine 3',5'-bis(diphosphate) + H2O <=> GDP + Diphosphate (R00336, EC 3.1.7.2). Catalysed by GTP diphosphokinase / guanosine-3',5'-bis(diphosphate) 3'-diphosphatase: LP475_03670.
- GDP <=> GTP. GTP + Pyruvate <=> GDP + Phosphoenolpyruvate (R00430, EC 2.7.1.40). Catalysed by pyruvate kinase: pyk.
- 3',5'-Cyclic GMP <=> GMP. 3',5'-Cyclic GMP + H2O <=> GMP (R01234, EC 3.1.4.17). Catalysed by 3',5'-cyclic-nucleotide phosphodiesterase: LP475_07400.
- Guanine <=> GMP. GMP + Diphosphate <=> Guanine + 5-Phospho-alpha-D-ribose 1-diphosphate (R01229, EC 2.4.2.22, 2.4.2.8). Catalysed by hypoxanthine phosphoribosyltransferase: hpt (LP475_01440), hpt (LP475_05910); xanthine phosphoribosyltransferase: LP475_06545.
- Xanthine <=> Xanthosine 5'-phosphate. Xanthosine 5'-phosphate + Diphosphate <=> Xanthine + 5-Phospho-alpha-D-ribose 1-diphosphate (R02142, EC 2.4.2.22, 2.4.2.8). Catalysed by hypoxanthine phosphoribosyltransferase: hpt; xanthine phosphoribosyltransferase: LP475_06545.
- dGTP <=> dGMP. dGTP + H2O <=> dGMP + Diphosphate (R01855, EC 3.6.1.-). Catalysed by XTP/dITP diphosphohydrolase: LP475_02805.
- GTP <=> dGTP. GTP + Formate <=> dGTP + CO2 + H2O (R11633, EC 1.1.98.6). Catalysed by ribonucleoside-triphosphate reductase (formate): nrdD (LP475_06030).
- Dihydrofolate <=> Folate. Dihydrofolate + NAD+ <=> Folate + NADH + H+ (R02235, EC 1.5.1.3). Catalysed by dihydrofolate reductase: LP475_03895.
- Folate <=> Tetrahydrofolate. Tetrahydrofolate + 2 NAD+ <=> Folate + 2 NADH + 2 H+ (R00937, EC 1.5.1.3). Catalysed by dihydrofolate reductase: LP475_03895.
- Folinic acid <=> 5,10-Methenyltetrahydrofolate. ATP + Folinic acid + H+ <=> ADP + Orthophosphate + 5,10-Methenyltetrahydrofolate (R02301, EC 6.3.3.2). Catalysed by 5-formyltetrahydrofolate cyclo-ligase: LP475_05645.
- Tetrahydrofolate <=> 10-Formyltetrahydrofolate. L-Methionyl-tRNA + 10-Formyltetrahydrofolate <=> Tetrahydrofolate + N-Formylmethionyl-tRNA (R03940, EC 2.1.2.9). Catalysed by methionyl-tRNA formyltransferase: LP475_05460.
- Tetrahydrofolate <=> 5,10-Methenyltetrahydrofolate. 5'-Phosphoribosylglycinamide + 5,10-Methenyltetrahydrofolate + H2O <=> 5'-Phosphoribosyl-N-formylglycinamide + Tetrahydrofolate (R04326, EC 2.1.2.2). Catalysed by phosphoribosylglycinamide formyltransferase 1: purN.
- Folate <=> Tetrahydrofolate. Tetrahydrofolate + 2 NADP+ <=> Folate + 2 NADPH + 2 H+ (R00940, EC 1.5.1.3). Catalysed by dihydrofolate reductase: LP475_03895.
- Dihydrofolate <=> Folate. Dihydrofolate + NADP+ <=> Folate + NADPH + H+ (R02236, EC 1.5.1.3). Catalysed by dihydrofolate reductase: LP475_03895.
- AMP <=> Adenine. AMP + Diphosphate <=> Adenine + 5-Phospho-alpha-D-ribose 1-diphosphate (R00190, EC 2.4.2.7). Catalysed by adenine phosphoribosyltransferase: LP475_03460, LP475_04585.
- P1,P4-Bis(5'-adenosyl)tetraphosphate <=> ATP. P1,P4-Bis(5'-adenosyl)tetraphosphate + H2O <=> ATP + AMP (R00184, EC 3.6.1.17). Catalysed by bis(5'-nucleosidyl)-tetraphosphatase: LP475_07335.
- 3',5'-Cyclic AMP <=> AMP. 3',5'-Cyclic AMP + H2O <=> AMP (R00191, EC 3.1.4.17). Catalysed by 3',5'-cyclic-nucleotide phosphodiesterase: LP475_07400.
- dATP <=> dADP. dATP + Pyruvate <=> dADP + Phosphoenolpyruvate (R01138, EC 2.7.1.40). Catalysed by pyruvate kinase: pyk.
- dADP <=> dAMP. ATP + dAMP <=> ADP + dADP (R01547, EC 2.7.4.3). Catalysed by adenylate kinase: LP475_06620.
- ATP <=> dATP. ATP + Formate <=> dATP + CO2 + H2O (R11634, EC 1.1.98.6). Catalysed by ribonucleoside-triphosphate reductase (formate): nrdD.
- 1-(5'-Phosphoribosyl)-5-amino-4-imidazolecarboxamide <=> 5-Amino-4-imidazolecarboxyamide. 1-(5'-Phosphoribosyl)-5-amino-4-imidazolecarboxamide + Diphosphate <=> 5-Amino-4-imidazolecarboxyamide + 5-Phospho-alpha-D-ribose 1-diphosphate (R04378, EC 2.4.2.7). Catalysed by adenine phosphoribosyltransferase: LP475_03460, LP475_04585.
- Hypoxanthine <=> Adenine. Adenine + H2O <=> Hypoxanthine + Ammonia (R01244, EC 3.5.4.2). Catalysed by adenine deaminase: LP475_04605; adenine deaminase: add (LP475_04615).
- IMP <=> Hypoxanthine. IMP + Diphosphate <=> Hypoxanthine + 5-Phospho-alpha-D-ribose 1-diphosphate (R01132, EC 2.4.2.8). Catalysed by hypoxanthine phosphoribosyltransferase: hpt.
- IMP <=> GMP. IMP + Ammonia + NADP+ <=> GMP + NADPH + H+ (R01134, EC 1.7.1.7). Catalysed by GMP reductase: LP475_00285.
- Dimethylallyl diphosphate <=> tRNA containing 6-isopentenyladenosine. Dimethylallyl diphosphate + tRNA adenine <=> Diphosphate + tRNA containing 6-isopentenyladenosine (R01122, EC 2.5.1.75). Catalysed by tRNA dimethylallyltransferase: miaA (LP475_05615).
- D-Fructose <=> D-Fructose 6-phosphate. ATP + D-Fructose <=> ADP + D-Fructose 6-phosphate (R00760, EC 2.7.1.4). Catalysed by fructokinase: LP475_07575.
- alpha-D-Glucose <=> beta-D-Glucose (R01602, EC 5.1.3.3). Catalysed by aldose 1-epimerase: LP475_07060, LP475_07295.
- beta-D-Glucose <=> beta-D-Glucose 6-phosphate. ATP + beta-D-Glucose <=> ADP + beta-D-Glucose 6-phosphate (R01600, EC 2.7.1.2). Catalysed by glucokinase: LP475_05630.
- alpha-D-Glucose <=> Dextrin. Dextrin + H2O <=> D-Glucose + Dextrin (R01791, EC 3.2.1.10). Catalysed by oligo-1,6-glucosidase: LP475_00330.
- Uracil <=> Cytosine. Cytosine + H2O <=> Uracil + Ammonia (R00974, EC 3.5.4.1). Catalysed by cytosine/creatinine deaminase: codA (LP475_01395).
- CMP <=> Cytidine. ATP + Cytidine <=> ADP + CMP (R00513, EC 2.7.1.48). Catalysed by uridine kinase: LP475_05675.
- CMP <=> Cytidine. UTP + Cytidine <=> UDP + CMP (R00516). Catalysed by uridine kinase: LP475_05675.
- CMP <=> Cytidine. GTP + Cytidine <=> GDP + CMP (R00517, EC 2.7.1.48). Catalysed by uridine kinase: LP475_05675.
- CMP <=> Cytidine. dATP + Cytidine <=> dADP + CMP (R01548). Catalysed by uridine kinase: LP475_05675.
- CMP <=> Cytidine. dGTP + Cytidine <=> dGDP + CMP (R02091). Catalysed by uridine kinase: LP475_05675.
- CMP <=> Cytidine. dCTP + Cytidine <=> dCDP + CMP (R02371). Catalysed by uridine kinase: LP475_05675.
- CMP <=> Cytidine. dUTP + Cytidine <=> dUDP + CMP (R02372). Catalysed by uridine kinase: LP475_05675.
- CDP <=> CMP. ATP + CMP <=> ADP + CDP (R00512, EC 2.7.4.25). Catalysed by CMP/dCMP kinase: LP475_03850.
- dUDP <=> dUMP. ATP + dUMP <=> ADP + dUDP (R02098, EC 2.7.4.9). Catalysed by dTMP kinase: LP475_01835.
- dUMP <=> dCMP. dCMP + H2O <=> dUMP + Ammonia (R01663, EC 3.5.4.12). Catalysed by dCMP deaminase: LP475_03375.
- dUTP <=> UTP. UTP + Formate <=> dUTP + CO2 + H2O (R11635, EC 1.1.98.6). Catalysed by ribonucleoside-triphosphate reductase (formate): nrdD.
- CTP <=> dCTP. CTP + Formate <=> dCTP + CO2 + H2O (R11636, EC 1.1.98.6). Catalysed by ribonucleoside-triphosphate reductase (formate): nrdD.
- Uroporphyrinogen I <=> Coproporphyrinogen I. Uroporphyrinogen I <=> Coproporphyrinogen I + 4 CO2 (R04972, EC 4.1.1.37). Catalysed by uroporphyrinogen decarboxylase: LP475_01185.
- Hydroxyproline <=> L-1-Pyrroline-3-hydroxy-5-carboxylate. Hydroxyproline + NAD+ <=> L-1-Pyrroline-3-hydroxy-5-carboxylate + NADH + H+ (R03291, EC 1.5.1.2). Catalysed by pyrroline-5-carboxylate reductase: proC.
- Hydroxyproline <=> L-1-Pyrroline-3-hydroxy-5-carboxylate. Hydroxyproline + NADP+ <=> L-1-Pyrroline-3-hydroxy-5-carboxylate + NADPH + H+ (R03293, EC 1.5.1.2). Catalysed by pyrroline-5-carboxylate reductase: proC.
- alpha-D-Ribose 1-phosphate <=> D-Ribose 5-phosphate (R01057, EC 5.4.2.2). Catalysed by phosphoglucomutase: LP475_02065.
- UMP <=> Uracil. UMP + Diphosphate <=> Uracil + 5-Phospho-alpha-D-ribose 1-diphosphate (R00966, EC 2.4.2.9). Catalysed by uracil phosphoribosyltransferase: LP475_02475; pyrimidine operon attenuation protein / uracil phosphoribosyltransferase: pyrR (LP475_00310).
- UMP <=> Uridine. UTP + Uridine <=> UDP + UMP (R00967). Catalysed by uridine kinase: LP475_05675.
- UMP <=> Uridine. GTP + Uridine <=> GDP + UMP (R00968, EC 2.7.1.48). Catalysed by uridine kinase: LP475_05675.
- UMP <=> Uridine. ITP + Uridine <=> IDP + UMP (R00970). Catalysed by uridine kinase: LP475_05675.

Name of this pathway: Metabolic pathways - Limosilactobacillus pontis
KEGG pathway lpon01100
